Pyruvate metabolism - Cutibacterium acnes subsp. defendens ATCC 11828
KEGG pathway pad00620
Organism: Cutibacterium acnes subsp. defendens ATCC 11828 (Prokaryotes > Bacteria > Actinomycetota > Cutibacterium)
The steps and any description are KEGG's general ones. This genome's genes are matched to them by orthology.
Class: Metabolism > Carbohydrate metabolism

## Pyruvate oxidation, pyruvate => acetyl-CoA (module M00307, complete in this genome)
1. Pyruvate + Thiamin diphosphate => 2-(alpha-Hydroxyethyl)thiamine diphosphate. Pyruvate + Thiamin diphosphate <=> 2-(alpha-Hydroxyethyl)thiamine diphosphate + CO2 (R00014, EC 1.2.4.1). Catalysed by pyruvate dehydrogenase E1 component: aceE (TIIST44_09695).
2. 2-(alpha-Hydroxyethyl)thiamine diphosphate + Enzyme N6-(lipoyl)lysine <=> [Dihydrolipoyllysine-residue acetyltransferase] S-acetyldihydrolipoyllysine + Thiamin diphosphate (R03270, EC 1.2.4.1). Catalysed by pyruvate dehydrogenase E1 component: aceE.
3. [Dihydrolipoyllysine-residue acetyltransferase] S-acetyldihydrolipoyllysine <=> Acetyl-CoA + Enzyme N6-(dihydrolipoyl)lysine. Acetyl-CoA + Enzyme N6-(dihydrolipoyl)lysine <=> CoA + [Dihydrolipoyllysine-residue acetyltransferase] S-acetyldihydrolipoyllysine (R02569, EC 2.3.1.12). Catalysed by pyruvate dehydrogenase E2 component (dihydrolipoyllysine-residue acetyltransferase): TIIST44_10990.
  Alternative to steps 1-3: Pyruvate => Acetyl-CoA. Pyruvate + CoA + NAD+ <=> Acetyl-CoA + CO2 + NADH + H+ (R00209, EC 1.2.1.104). Catalysed by pyruvate dehydrogenase E1 component: aceE; dihydrolipoyl dehydrogenase: TIIST44_08480; pyruvate dehydrogenase E2 component (dihydrolipoyllysine-residue acetyltransferase): TIIST44_10990. Alternatively: 2 Reduced ferredoxin + Acetyl-CoA + CO2 + 2 H+ <=> 2 Oxidized ferredoxin + Pyruvate + CoA (R01196, EC 1.2.7.1, 1.2.7.11). Catalysed by 2-oxoglutarate/2-oxoacid ferredoxin oxidoreductase subunit alpha: TIIST44_02310; 2-oxoglutarate/2-oxoacid ferredoxin oxidoreductase subunit beta: TIIST44_02315; pyruvate-ferredoxin/flavodoxin oxidoreductase: TIIST44_05460. Alternatively: Pyruvate + CoA + Oxidized flavodoxin <=> Acetyl-CoA + CO2 + Reduced flavodoxin (R10866, EC 1.2.8.1). Catalysed by pyruvate-ferredoxin/flavodoxin oxidoreductase: TIIST44_05460.
4. Enzyme N6-(dihydrolipoyl)lysine <=> Enzyme N6-(lipoyl)lysine. Enzyme N6-(dihydrolipoyl)lysine + NAD+ <=> Enzyme N6-(lipoyl)lysine + NADH + H+ (R07618, EC 1.8.1.4). Catalysed by dihydrolipoyl dehydrogenase: TIIST44_08480.

## Further reactions
  Pyruvate <=> Phosphoenolpyruvate. ATP + Pyruvate + Orthophosphate <=> AMP + Phosphoenolpyruvate + Diphosphate (R00206, EC 2.7.9.1). Catalysed by pyruvate, orthophosphate dikinase: TIIST44_03015.
  Oxaloacetate <=> (S)-Malate. (S)-Malate + NAD+ <=> Oxaloacetate + NADH + H+ (R00342, EC 1.1.1.37). Catalysed by malate dehydrogenase: TIIST44_01520.
  Phosphoenolpyruvate => Pyruvate. ATP + Pyruvate <=> ADP + Phosphoenolpyruvate (R00200, EC 2.7.1.40). Catalysed by pyruvate kinase: TIIST44_10595.
  (S)-Malate <=> Pyruvate. (S)-Malate + NAD+ <=> Pyruvate + CO2 + NADH + H+ (R00214, EC 1.1.1.38). Catalysed by malate dehydrogenase (oxaloacetate-decarboxylating): TIIST44_10210, TIIST44_06260.
  Pyruvate => Acetate. Pyruvate + Ubiquinone + H2O <=> Acetate + Ubiquinol + CO2 (R03145, EC 1.2.5.1). Catalysed by pyruvate dehydrogenase (quinone): TIIST44_00330.
  Acetate <=> Acetyl-CoA. Succinyl-CoA + Acetate <=> Acetyl-CoA + Succinate (R10343, EC 2.8.3.18). Catalysed by succinyl-CoA:acetate CoA-transferase: TIIST44_03040.
  Acetyl-CoA => Malonyl-CoA. ATP + Acetyl-CoA + HCO3- <=> ADP + Orthophosphate + Malonyl-CoA (R00742, EC 6.4.1.2). Catalysed by acetyl-CoA/propionyl-CoA/long-chain acyl-CoA carboxylase, biotin carboxylase, biotin carboxyl carrier protein: TIIST44_01415.
  Acetyl-CoA => alpha-Isopropylmalate. alpha-Isopropylmalate + CoA <=> Acetyl-CoA + 3-Methyl-2-oxobutanoic acid + H2O (R01213, EC 2.3.3.13). Catalysed by 2-isopropylmalate synthase: TIIST44_09945.
  (R)-Lactate => Pyruvate. (R)-Lactate + Acceptor <=> Pyruvate + Reduced acceptor (R00297, EC 1.1.99.6). Catalysed by D-lactate dehydrogenase: TIIST44_10560.
  Phosphoenolpyruvate => Pyruvate. Nucleoside triphosphate + Pyruvate <=> NDP + Phosphoenolpyruvate (R02320, EC 2.7.1.40). Catalysed by pyruvate kinase: TIIST44_10595.
  Oxaloacetate <=> Phosphoenolpyruvate. Diphosphate + Oxaloacetate <=> Orthophosphate + Phosphoenolpyruvate + CO2 (R00346, EC 4.1.1.38). Catalysed by phosphoenolpyruvate carboxykinase (diphosphate): TIIST44_04515.
  (S)-Malate <=> Fumarate. (S)-Malate <=> Fumarate + H2O (R01082, EC 4.2.1.2). Catalysed by fumarate hydratase, class II: fumC (TIIST44_04280).
  (S)-Lactate <=> Pyruvate. (S)-Lactate + NAD+ <=> Pyruvate + NADH + H+ (R00703, EC 1.1.1.27). Catalysed by L-lactate dehydrogenase: TIIST44_10215, TIIST44_02555, TIIST44_04665.
  Ethanol <=> Acetaldehyde. Ethanol + NADP+ <=> Acetaldehyde + NADPH + H+ (R00746, EC 1.1.1.2). Catalysed by alcohol dehydrogenase (NADP+): TIIST44_09265.
  (R)-S-Lactoylglutathione => (R)-Lactate. (R)-S-Lactoylglutathione + H2O <=> Glutathione + (R)-Lactate (R01736, EC 3.1.2.6). Catalysed by hydroxyacylglutathione hydrolase: TIIST44_08795.

## Compounds on the reference map, across all species
Pyruvate; Acetyl-CoA; Acetate; Oxaloacetate; Succinate; Formate; Thiamin diphosphate; Phosphoenolpyruvate; Malonyl-CoA; Acetaldehyde; Fumarate; (S)-Malate; (S)-Lactate; Acetyl phosphate; (R)-Lactate; Acetoacetyl-CoA; (S)-Lactaldehyde; Ethanol; Methylglyoxal; (R)-Lactaldehyde; (R)-2-Hydroxybutane-1,2,4-tricarboxylate; (R)-2-Ethylmalate; alpha-Isopropylmalate; Acetylenedicarboxylate; (R)-S-Lactoylglutathione; 2-Hydroxyethylenedicarboxylate; 2-(alpha-Hydroxyethyl)thiamine diphosphate; Acetyl adenylate; 2-Propylmalate; Enzyme N6-(lipoyl)lysine; Enzyme N6-(dihydrolipoyl)lysine; [Dihydrolipoyllysine-residue acetyltransferase] S-acetyldihydrolipoyllysine

## Modules complete in this genome
  Pyruvate oxidation, pyruvate => acetyl-CoA (M00307)

## Related pathways
  Glycolysis / Gluconeogenesis; Citrate cycle (TCA cycle); Fatty acid biosynthesis; Alanine, aspartate and glutamate metabolism; Glycine, serine and threonine metabolism; Valine, leucine and isoleucine biosynthesis; Lysine biosynthesis; Glyoxylate and dicarboxylate metabolism; Propanoate metabolism; Butanoate metabolism; Nicotinate and nicotinamide metabolism
